# Cardiolipin Biosynthesis CL(i-12:0/i-20:0/i-12:0/a-17:0)[rac] (PW500932)

Organism: Homo sapiens
Category: Metabolic

## Summary
Cardiolipin (CL) is an important component of the inner mitochondrial membrane where it constitutes about 20% of the total lipid composition. It is essential for the optimal function of numerous enzymes that are involved in mitochondrial energy metabolism (Wikipedia). Cardiolipin biosynthesis occurs mainly in the mitochondria, but there also exists an alternative synthesis route for CDP-diacylglycerol that takes place in the endoplasmic reticulum. This second route may supplement this pathway. All membrane-localized enzymes are coloured dark green in the image. First, dihydroxyacetone phosphate (or glycerone phosphate) from glycolysis is used by the cytosolic enzyme glycerol-3-phosphate dehydrogenase [NAD(+)] to synthesize sn-glycerol 3-phosphate. Second, the mitochondrial outer membrane enzyme glycerol-3-phosphate acyltransferase esterifies an acyl-group to the sn-1 position of sn-glycerol 3-phosphate to form 1-acyl-sn-glycerol 3-phosphate (lysophosphatidic acid or LPA). Third, the enzyme 1-acyl-sn-glycerol-3-phosphate acyltransferase converts LPA into phosphatidic acid (PA or 1,2-diacyl-sn-glycerol 3-phosphate) by esterifying an acyl-group to the sn-2 position of the glycerol backbone. PA is then transferred to the inner mitochondrial membrane to continue cardiolipin synthesis. Fourth, magnesium-dependent phosphatidate cytidylyltransferase catalyzes the conversion of PA into CDP-diacylglycerol. Fifth, CDP-diacylglycerol--glycerol-3-phosphate 3-phosphatidyltransferase synthesizes phosphatidylglycerophosphate (PGP). Sixth, phosphatidylglycerophosphatase and protein-tyrosine phosphatase dephosphorylates PGP to form phosphatidylglycerol (PG). Last, cardiolipin synthase catalyzes the synthesis of cardiolipin by transferring a phosphatidyl group from a second CDP-diacylglycerol to PG. It requires a divalent metal cation cofactor.

## Reactions among these elements
1. Dihydroxyacetone phosphate + NADH => Glycerol 3-phosphate + NAD; enzyme: Glycerol-3-phosphate dehydrogenase [NAD(+)], cytoplasmic (GPD1)
2. Isododecanoyl-CoA + Glycerol 3-phosphate => Coenzyme A + LysoPA(i-12:0/0:0); enzyme: Glycerol-3-phosphate acyltransferase (GPAM)
3. LysoPA(i-12:0/0:0) + Isoeicosanoyl-CoA => PA(i-12:0/i-20:0) + Coenzyme A; enzyme: 1-Acyl-sn-glycerol-3-phosphate acyltransferase epsilon (AGPAT5)
4. Cytidine triphosphate + PA(i-12:0/i-20:0) => Pyrophosphate + CDP-DG(i-12:0/i-20:0); enzyme: Phosphatidate cytidylyltransferase 2 (CDS2)
5. CDP-DG(i-12:0/i-20:0) + Glycerol 3-phosphate => PGP(i-12:0/i-20:0) + Cytidine monophosphate; enzyme: CDP-diacylglycerol--glycerol-3-phosphate 3-phosphatidyltransferase, mitochondrial (PGS1)

## Proteins
Glycerol-3-phosphate dehydrogenase [NAD(+)], cytoplasmic (GPD1, P21695); 1-Acyl-sn-glycerol-3-phosphate acyltransferase epsilon (AGPAT5, Q9NUQ2); Phosphatidate cytidylyltransferase 2 (CDS2, O95674); CDP-diacylglycerol--glycerol-3-phosphate 3-phosphatidyltransferase, mitochondrial (PGS1, Q32NB8); Phosphatidylglycerophosphatase and protein-tyrosine phosphatase 1 (PTPMT1, Q8WUK0); Cardiolipin synthase (CRLS1, Q9UJA2); Glycerol-3-phosphate acyltransferase

## Genes in the diagram
GPAM

## Metabolites
CDP-DG(i-12:0/a-17:0); CDP-DG(i-12:0/i-20:0); Coenzyme A; Cytidine monophosphate; Cytidine triphosphate; Dihydroxyacetone phosphate; Glycerol 3-phosphate; Hydrogen Ion; Isododecanoyl-CoA; Isoeicosanoyl-CoA; LysoPA(i-12:0/0:0); NAD; NADH; PA(i-12:0/i-20:0); PG(16:0/16:0); PGP(i-12:0/i-20:0); Phosphate; Pyrophosphate; Water

## References
PMID 16678169, PMID 21173190, PMID 22409430